EICOSANOID METABOLISM in an organism or community that the file does not name
Subsystem of BC04_20 (blhansen/GEM_method_review), a genome-scale metabolic model of an organism or community that the file does not name. It holds 11 reactions and 9 genes.
The model file names no subsystems; reactions are grouped by the subsystem or pathway that their identifiers have in BiGG, VMH, KEGG or MetaCyc, so a group may be only a fragment of its pathway.

1. Carbonyl reductase [NADPH] 1 (CBR2), EC 1.1.1.189
   proton + NADPH(4-) + prostaglandin E2(1-) -> NADP(3-) + prostaglandin F2alpha(1-)  (cytoplasm)
   Genes: HGNC:1548

2. Leukotriene C4 synthase (LTC4Sr), EC 4.4.1.20
   glutathionate(1-) + leukotriene A4(1-) -> leukotriene C4(2-)  (endoplasmic reticulum)
   Genes: HGNC:6719 or HGNC:7063 or HGNC:7064

3. Gamma-glutamyltransferase 5 (GGT5r), EC 3.4.19.14
   water + leukotriene C4(2-) <-> L-glutamate(1-) + leukotriene D4  (endoplasmic reticulum)
   Genes: HGNC:4260

4. RE1818 (RE1818R)
   12-dehydro-leukotriene B4 + glutathionate(1-) <-> 12-oxo-c-LTB3  (endoplasmic reticulum)
   Genes: HGNC:7061 or HGNC:7063 or HGNC:7064

5. RE2069 (RE2069C)
   prostaglandin E2(1-) <-> prostaglandin B2 + water  (cytoplasm)

6. RE3012 (RE3012M)
   20-oxoleukotriene B4 + water + NAD(1-) <-> 2 proton + 20-hydroxy-20-oxoleukotriene B4(2-) + NADH(2-)  (mitochondrion)
   Genes: HGNC:404 or HGNC:407 or HGNC:877

7. RE3532 (RE3532R)
   9-deoxy-delta12-PGD2 + glutathionate(1-) <-> S-(9-deoxy-delta12-PGD2)-glutathione  (endoplasmic reticulum)
   Genes: HGNC:7061 or HGNC:7063 or HGNC:7064

8. RE3533 (RE3533R)
   prostaglandin J2 + glutathionate(1-) <-> S-(PGJ2)-glutathione  (endoplasmic reticulum)
   Genes: HGNC:7061 or HGNC:7063 or HGNC:7064

9. RE3534 (RE3534R)
   delta12-Prostaglandin J2 + glutathionate(1-) <-> S-(9-deoxy-delta9,12-PGD2)-glutathione  (endoplasmic reticulum)
   Genes: HGNC:7061 or HGNC:7063 or HGNC:7064

10. RE3554 (RE3554R)
   prostaglandin A2 + glutathionate(1-) <-> S-(PGA2)-glutathione + proton  (endoplasmic reticulum)
   Genes: HGNC:7061 or HGNC:7063 or HGNC:7064

11. RE3557 (RE3557R)
   prostaglandin A1(1-) + glutathionate(1-) <-> S-(PGA1)-glutathione  (endoplasmic reticulum)
   Genes: HGNC:7061 or HGNC:7063 or HGNC:7064

Genes: HGNC:1548, HGNC:4260, HGNC:6719, HGNC:7063, HGNC:7064, HGNC:7061, HGNC:404, HGNC:407, HGNC:877